A KEGG organism pathway
Organism: Schlesneria sphaerica (Prokaryotes > Bacteria > Planctomycetota > Schlesneria)
The steps and any description are KEGG's general ones. This genome's genes are matched to them by orthology.
Only part of this genome's gene assignments is listed here.

Reaction sequence 1 (genes listed for only part of it)
1) IMP => N6-(1,2-Dicarboxyethyl)-AMP. Reaction R01135.
2) N6-(1,2-Dicarboxyethyl)-AMP => AMP. N6-(1,2-Dicarboxyethyl)-AMP <=> Fumarate + AMP (R01083, EC 4.3.2.2). Catalysed by adenylosuccinate lyase: purB (ACGY09_24235).
3) AMP <=> ADP. ATP + AMP <=> 2 ADP (R00127, EC 2.7.4.3). Catalysed by adenylate kinase: ACGY09_09630.
4) ADP <=> ATP. ATP + NDP <=> ADP + Nucleoside triphosphate (R00331, EC 2.7.4.6). Catalysed by nucleoside-diphosphate kinase: ndk (ACGY09_06900).

Reaction sequence 2 (genes listed for only part of it)
1) IMP => Xanthosine 5'-phosphate. Reaction R01130.
2) Xanthosine 5'-phosphate => GMP. ATP + Xanthosine 5'-phosphate + Ammonia <=> AMP + Diphosphate + GMP (R01230, EC 6.3.5.2). Catalysed by GMP synthase (glutamine-hydrolysing): guaA (ACGY09_21475). Alternatively: ATP + Xanthosine 5'-phosphate + L-Glutamine + H2O <=> AMP + Diphosphate + GMP + L-Glutamate (R01231, EC 6.3.5.2). Catalysed by GMP synthase (glutamine-hydrolysing): guaA.
3) GMP <=> GDP. ATP + GMP <=> ADP + GDP (R00332, EC 2.7.4.8). Catalysed by guanylate kinase: gmk (ACGY09_12410).
4) GDP <=> GTP. ATP + GDP <=> ADP + GTP (R00330, EC 2.7.4.6). Catalysed by nucleoside-diphosphate kinase: ndk.

Reaction sequence 3 (genes listed for only part of it)
1) ADP => dADP. Reaction R02017.
2) dADP <=> dATP. ATP + dADP <=> ADP + dATP (R01137, EC 2.7.4.6). Catalysed by nucleoside-diphosphate kinase: ndk.
3) New starting compound: GDP => dGDP. Reaction R02019.
4) dGDP <=> dGTP. ATP + dGDP <=> ADP + dGTP (R01857, EC 2.7.4.6). Catalysed by nucleoside-diphosphate kinase: ndk.
5) New starting compound: CDP => dCDP. Reaction R02024.
6) dCDP <=> dCTP. ATP + dCDP <=> ADP + dCTP (R02326, EC 2.7.4.6). Catalysed by nucleoside-diphosphate kinase: ndk.
7) New starting compound: UDP <=> dUDP. Reaction R02018.
8) dUDP <=> dUTP. ATP + dUDP <=> ADP + dUTP (R02331, EC 2.7.4.6). Catalysed by nucleoside-diphosphate kinase: ndk.

Reaction sequence 4 (genes listed for only part of it)
1) UDP <=> dUDP. Reaction R02018.
2) dUDP <=> dUTP. Reaction R02331 (ndk), as in step 8 of reaction sequence 3.
3) dUTP => dUMP. Reaction R02100.
4) dUMP => dTMP. 5,10-Methylenetetrahydrofolate + dUMP + NADPH + H+ <=> Tetrahydrofolate + dTMP + NADP+ (R06613, EC 2.1.1.148). Catalysed by thymidylate synthase (FAD): thyX (ACGY09_19270).
5) dTMP => dTDP. ATP + dTMP <=> ADP + dTDP (R02094, EC 2.7.4.9). Catalysed by dTMP kinase: tmk (ACGY09_18650).
6) dTDP <=> dTTP. ATP + dTDP <=> ADP + dTTP (R02093, EC 2.7.4.6). Catalysed by nucleoside-diphosphate kinase: ndk.

Reaction sequence 5 (genes listed for only part of it)
1) UMP <=> UDP. ATP + UMP <=> ADP + UDP (R00158, EC 2.7.4.22). Catalysed by uridylate kinase: pyrH (ACGY09_22450).
2) UDP <=> UTP. ATP + UDP <=> ADP + UTP (R00156, EC 2.7.4.6). Catalysed by nucleoside-diphosphate kinase: ndk.
3) UTP => CTP. Reaction R00571 or R00573.
4) CTP <=> CDP. ATP + CDP <=> ADP + CTP (R00570, EC 2.7.4.6). Catalysed by nucleoside-diphosphate kinase: ndk.

Further reactions
- IMP => Inosine. IMP + H2O <=> Inosine + Orthophosphate (R01126, EC 3.1.3.5). Catalysed by 5'/3'-nucleotidase: surE (ACGY09_00640).
- AMP => Adenosine. AMP + H2O <=> Adenosine + Orthophosphate (R00183, EC 3.1.3.5). Catalysed by 5'/3'-nucleotidase: surE.
- GMP => Guanosine. GMP + H2O <=> Guanosine + Orthophosphate (R01227, EC 3.1.3.5). Catalysed by 5'/3'-nucleotidase: surE.
- Adenine <=> AMP. AMP + Diphosphate <=> Adenine + 5-Phospho-alpha-D-ribose 1-diphosphate (R00190, EC 2.4.2.7). Catalysed by adenine phosphoribosyltransferase: ACGY09_17455.
- Hypoxanthine => IMP. IMP + Diphosphate <=> Hypoxanthine + 5-Phospho-alpha-D-ribose 1-diphosphate (R01132, EC 2.4.2.8). Catalysed by hypoxanthine phosphoribosyltransferase: hpt (ACGY09_18305).
- dGMP => Deoxyguanosine. dGMP + H2O <=> Deoxyguanosine + Orthophosphate (R01968, EC 3.1.3.5). Catalysed by 5'/3'-nucleotidase: surE.
- Guanine => GMP. GMP + Diphosphate <=> Guanine + 5-Phospho-alpha-D-ribose 1-diphosphate (R01229, EC 2.4.2.8). Catalysed by hypoxanthine phosphoribosyltransferase: hpt.
- dGMP <=> dGDP. ATP + dGMP <=> ADP + dGDP (R02090, EC 2.7.4.8). Catalysed by guanylate kinase: gmk.
- Uracil => UMP. UMP + Diphosphate <=> Uracil + 5-Phospho-alpha-D-ribose 1-diphosphate (R00966, EC 2.4.2.9). Catalysed by uracil phosphoribosyltransferase: upp (ACGY09_22505).
- UMP => Uridine. UMP + H2O <=> Uridine + Orthophosphate (R00963, EC 3.1.3.5). Catalysed by 5'/3'-nucleotidase: surE.
- CMP => Cytidine. CMP + H2O <=> Cytidine + Orthophosphate (R00511, EC 3.1.3.5). Catalysed by 5'/3'-nucleotidase: surE.
- CMP <=> CDP. ATP + CMP <=> ADP + CDP (R00512, EC 2.7.4.25). Catalysed by CMP/dCMP kinase: cmk (ACGY09_11615).
- dUMP => dUDP. ATP + dUMP <=> ADP + dUDP (R02098, EC 2.7.4.9). Catalysed by dTMP kinase: tmk.
- dUMP => Deoxyuridine. dUMP + H2O <=> Deoxyuridine + Orthophosphate (R02102, EC 3.1.3.5). Catalysed by 5'/3'-nucleotidase: surE.
- dCMP => Deoxycytidine. dCMP + H2O <=> Deoxycytidine + Orthophosphate (R01664, EC 3.1.3.5). Catalysed by 5'/3'-nucleotidase: surE.
- dCMP <=> dCDP. ATP + dCMP <=> ADP + dCDP (R01665, EC 2.7.4.25). Catalysed by CMP/dCMP kinase: cmk.
- dCTP => dUTP. dCTP + H2O <=> dUTP + Ammonia (R02325, EC 3.5.4.13). Catalysed by dCTP deaminase: dcd (ACGY09_01415).
- dTMP => Thymidine. dTMP + H2O <=> Thymidine + Orthophosphate (R01569, EC 3.1.3.5). Catalysed by 5'/3'-nucleotidase: surE.
- dTTP => dTMP. dTTP + H2O <=> dTMP + Diphosphate (R11323, EC 3.6.1.9). Catalysed by nucleoside triphosphate diphosphatase: mazG (ACGY09_05645).
- Xanthine => Xanthosine 5'-phosphate. Xanthosine 5'-phosphate + Diphosphate <=> Xanthine + 5-Phospho-alpha-D-ribose 1-diphosphate (R02142, EC 2.4.2.8). Catalysed by hypoxanthine phosphoribosyltransferase: hpt.
- Xanthosine 5'-phosphate => Xanthosine. Xanthosine 5'-phosphate + H2O <=> Xanthosine + Orthophosphate (R02719, EC 3.1.3.5). Catalysed by 5'/3'-nucleotidase: surE.
- ATP => AMP. ATP + H2O <=> AMP + Diphosphate (R00087, EC 3.6.1.9). Catalysed by nucleoside triphosphate diphosphatase: mazG.
- GTP => GMP. GTP + H2O <=> GMP + Diphosphate (R00426, EC 3.6.1.9). Catalysed by nucleoside triphosphate diphosphatase: mazG.
- UTP => UMP. UTP + H2O <=> UMP + Diphosphate (R00662, EC 3.6.1.9). Catalysed by nucleoside triphosphate diphosphatase: mazG.
- CTP => CMP. CTP + H2O <=> CMP + Diphosphate (R00515, EC 3.6.1.9). Catalysed by nucleoside triphosphate diphosphatase: mazG.
- XTP => Xanthosine 5'-phosphate. XTP + H2O <=> Xanthosine 5'-phosphate + Diphosphate (R02720, EC 3.6.1.66). Catalysed by XTP/dITP diphosphohydrolase: rdgB (ACGY09_21055).
- dIDP <=> dITP. ATP + dIDP <=> ADP + dITP (R03530, EC 2.7.4.6). Catalysed by nucleoside-diphosphate kinase: ndk.
- dITP => 2'-Deoxyinosine 5'-phosphate. dITP + H2O <=> 2'-Deoxyinosine 5'-phosphate + Diphosphate (R03531, EC 3.6.1.66). Catalysed by XTP/dITP diphosphohydrolase: rdgB.
- 2'-Deoxyinosine 5'-phosphate => Deoxyinosine. 2'-Deoxyinosine 5'-phosphate + H2O <=> Deoxyinosine + Orthophosphate (R12958, EC 3.1.3.5). Catalysed by 5'/3'-nucleotidase: surE.
- IDP <=> ITP. ATP + IDP <=> ADP + ITP (R00722, EC 2.7.4.6). Catalysed by nucleoside-diphosphate kinase: ndk.
- dAMP <=> dADP. ATP + dAMP <=> ADP + dADP (R01547, EC 2.7.4.3). Catalysed by adenylate kinase: ACGY09_09630.
- dAMP => Deoxyadenosine. dAMP + H2O <=> Deoxyadenosine + Orthophosphate (R02088, EC 3.1.3.5). Catalysed by 5'/3'-nucleotidase: surE.

Name of this pathway: Nucleotide metabolism - Schlesneria sphaerica
KEGG pathway sspe01232
Class: Pathway map

Modules complete in this genome
- Adenine ribonucleotide biosynthesis, IMP => ADP,ATP (M00049)
